# Cardiolipin Biosynthesis CL(a-13:0/i-15:0/i-16:0/a-13:0) (SMP0046403, PW047309)

Organism: Homo sapiens
Category: Disease

## Description
Cardiolipin (CL) is an important component of the inner mitochondrial membrane where it constitutes about 20% of the total lipid composition. It is essential for the optimal function of numerous enzymes that are involved in mitochondrial energy metabolism. (Wikipedia) Cardiolipin biosynthesis occurs mainly in the mitochondria, but there also exists an alternative synthesis route for CDP-diacylglycerol that takes place in the endoplasmic reticulum. This second route may supplement this pathway. All membrane-localized enzymes are coloured dark green in the image. First, dihydroxyacetone phosphate (or glycerone phosphate) from glycolysis is used by the cytosolic enzyme glycerol-3-phosphate dehydrogenase [NAD(+)] to synthesize sn-glycerol 3-phosphate. Second, the mitochondrial outer membrane enzyme glycerol-3-phosphate acyltransferase esterifies an acyl-group to the sn-1 position of sn-glycerol 3-phosphate to form 1-acyl-sn-glycerol 3-phosphate (lysophosphatidic acid or LPA). Third, the enzyme 1-acyl-sn-glycerol-3-phosphate acyltransferase converts LPA into phosphatidic acid (PA or 1,2-diacyl-sn-glycerol 3-phosphate) by esterifying an acyl-group to the sn-2 position of the glycerol backbone. PA is then transferred to the inner mitochondrial membrane to continue cardiolipin synthesis. Fourth, magnesium-dependent phosphatidate cytidylyltransferase catalyzes the conversion of PA into CDP-diacylglycerol. Fifth, CDP-diacylglycerol--glycerol-3-phosphate 3-phosphatidyltransferase synthesizes phosphatidylglycerophosphate (PGP). Sixth, phosphatidylglycerophosphatase and protein-tyrosine phosphatase dephosphorylates PGP to form phosphatidylglycerol (PG). Last, cardiolipin synthase catalyzes the synthesis of cardiolipin by transferring a phosphatidyl group from a second CDP-diacylglycerol to PG. It requires a divalent metal cation cofactor. Newly synthesized cardiolipins undergo remodeling, a process carried out by the enzyme tafazzin. A mutated tafazzin gene disrupts this post-synthetic remodeling and causes Barth syndrome (BTHS), an X-linked human disease (PMID: 16973164). BTHS patients seem to lack acyl specificity and consequently, many potential cardiolipin species can exist (PMID: 16226238).

## Steps
1. NADH + Dihydroxyacetone phosphate + Hydrogen Ion => NAD + Glycerol 3-phosphate; catalyst: Glycerol-3-phosphate dehydrogenase [NAD(+)], cytoplasmic (GPD1)
2. Anteisotridecanoyl-CoA + Glycerol 3-phosphate => Coenzyme A + LPA(a-13:0/0:0); catalyst: Glycerol-3-phosphate acyltransferase 1, mitochondrial (GPAM)
3. Isopentadecanoyl-CoA + LPA(a-13:0/0:0) => Coenzyme A + PA(a-13:0/i-15:0); catalyst: 1-acyl-sn-glycerol-3-phosphate acyltransferase epsilon (AGPAT5)
4. Cytidine triphosphate + PA(a-13:0/i-15:0) => CDP-DG(a-13:0/i-15:0) + Pyrophosphate; catalyst: Phosphatidate cytidylyltransferase 2 (CDS2); EC 2.7.7.41
5. CDP-DG(a-13:0/i-15:0) + Glycerol 3-phosphate => Cytidine monophosphate + PGP(a-13:0/i-15:0); catalyst: CDP-diacylglycerol--glycerol-3-phosphate 3-phosphatidyltransferase, mitochondrial (PGS1); EC 2.7.8.5
6. Water + PGP(a-13:0/i-15:0) => PG(a-13:0/i-15:0) + Phosphate; catalyst: Phosphatidylglycerophosphatase and protein-tyrosine phosphatase 1 (PTPMT1)
7. PG(a-13:0/i-15:0) + CDP-DG(i-16:0/a-13:0) => Cytidine monophosphate + CL(a-13:0/i-15:0/i-16:0/a-13:0); catalyst: Cardiolipin synthase (CRLS1)

## Linked pathways
Glycolysis via Dihydroxyacetone phosphate

## Proteins
Phosphatidate cytidylyltransferase 2 (CDS2, O95674); Cardiolipin synthase (CRLS1, Q9UJA2); CDP-diacylglycerol--glycerol-3-phosphate 3-phosphatidyltransferase, mitochondrial (PGS1, Q32NB8); Glycerol-3-phosphate acyltransferase 1, mitochondrial (GPAM, Q9HCL2); Glycerol-3-phosphate dehydrogenase [NAD(+)], cytoplasmic (GPD1, P21695); Phosphatidylglycerophosphatase and protein-tyrosine phosphatase 1 (PTPMT1, Q8WUK0); 1-acyl-sn-glycerol-3-phosphate acyltransferase epsilon (AGPAT5, Q9NUQ2)

## Metabolites
Anteisotridecanoyl-CoA; CDP-DG(a-13:0/i-15:0); CDP-DG(i-16:0/a-13:0); CL(a-13:0/i-15:0/i-16:0/a-13:0); Coenzyme A; Cytidine monophosphate; Cytidine triphosphate; Dihydroxyacetone phosphate; Glycerol 3-phosphate; Hydrogen Ion; Isopentadecanoyl-CoA; LPA(a-13:0/0:0); NAD; NADH; PA(a-13:0/i-15:0); PG(a-13:0/i-15:0); PGP(a-13:0/i-15:0); Phosphate; Pyrophosphate; Water

## References
PMID 16678169, PMID 21173190, PMID 22409430, PMID 18238778, PMID 16460752, PMID 24549054, PMID 7772607, PMID 14702039, PMID 17974005